*Alanine and Aspartate Metabolism in an organism or community that the file does not name
Subsystem of iIS312 (SBRG/bigg_models_data), a genome-scale metabolic model of an organism or community that the file does not name. It holds 6 reactions and 8 genes.

reaction | equation | compartment | EC | gene rule | PMID
asparagine synthetase | asp DASH L c + ATP C10H12N5O13P3 + Ammonia -> ADP C10H12N5O10P2 + L Asparagine + Phosphate | cytosol | - | TCDM_01307 | -
Asparaginyl-tRNA synthetase | L Asparagine + ATP C10H12N5O13P3 + tRNA Asn HOX -> AMP C10H12N5O7P + L Asparaginyl tRNA Asn + Diphosphate | cytosol | 6.1.1.22 | TCDM_04713 | -
Aspartyl-tRNA synthetase | asp DASH L c + ATP C10H12N5O13P3 + tRNA Asp HOX -> AMP C10H12N5O7P + L Aspartyl tRNA Asp + Diphosphate | cytosol | 6.1.1.12, 6.1.1.23 | TCDM_08491 or TCDM_09037 | -
L-asparaginase (glycosome) | L Asparagine + H2O -> L Aspartate + Ammonium | glycosome | - | TCDM_02896 | -
alanine racemase | ala DASH L c <-> D Alanine | cytosol | 5.1.1.1 | TCDM_08452 or TCDM_08914 | -
Alanyl-tRNA synthetase | ala DASH L c + ATP C10H12N5O13P3 + tRNA Ala HOX -> L Alanyl tRNA Ala + AMP C10H12N5O7P + Diphosphate | cytosol | - | TCDM_08637 | -

Genes: TCDM_04713, TCDM_01307, TCDM_08491, TCDM_09037, TCDM_02896, TCDM_08452, TCDM_08914, TCDM_08637